One subsystem of Path2Models BMID000000141638, a genome-scale metabolic model of Lactococcus lactis subsp. cremoris (strain SK11): 7 reactions and 7 genes.
The model assigns no subsystems; reactions are grouped by the KEGG pathway of their KEGG reaction, so a group may be only a fragment of its pathway. Arrows are two-way because the pipeline did not curate directions.

reaction | equation | compartment | EC | gene rule | PMID
L-Glutamate:ammonia ligase (ADP-forming) | H(+) + L-glutamine zwitterion + ADP + phosphate ⇌ NH4(+) + ATP + L-glutamate | intracellular | 6.3.1.2 | LACR_2512 | -
L-Glutamate:NADP+ oxidoreductase (transaminating) | H(+) + 2-oxoglutarate + L-glutamine zwitterion + NADPH ⇌ NADP(+) + 2 L-glutamate | intracellular | 1.4.1.13 | LACR_1406 or LACR_1407 or LACR_0398 or LACR_2533 | -
L-glutamate:NAD+ oxidoreductase (transaminating) | H(+) + NADH(2-) + 2-oxoglutarate + L-glutamine zwitterion ⇌ NAD(+) + 2 L-glutamate | intracellular | 1.4.1.14 | LACR_1406 or LACR_1407 or LACR_0398 or LACR_2533 | -
L-glutamate:NAD+ oxidoreductase (deaminating) | H2O + NAD(+) + L-glutamate ⇌ H(+) + NADH(2-) + NH4(+) + 2-oxoglutarate | intracellular | 1.4.1.2, 1.4.1.3, 1.4.1.4 | LACR_1406 or LACR_1407 | -
L-Glutamate:NADP+ oxidoreductase (deaminating) | H2O + NADP(+) + L-glutamate ⇌ H(+) + NH4(+) + 2-oxoglutarate + NADPH | intracellular | 1.4.1.13, 1.4.1.2, 1.4.1.3, 1.4.1.4 | LACR_1406 or LACR_1407 | -
Carbon-dioxide:ammonia ligase (ADP-forming,carbamate-phosphorylating) | 3 H(+) + carbamoyl phosphate(2-) + 2 ADP + phosphate ⇌ CO(2) + NH4(+) + H2O + 2 ATP | intracellular | 6.3.4.16 | LACR_2318 or LACR_2319 | -
ATP:carbamate phosphotransferase | ATP + carbamate ⇌ carbamoyl phosphate(2-) + ADP | intracellular | 2.7.2.2, 6.3.4.16 | LACR_2318 or LACR_2319 | -

Subsystem: Nitrogen metabolism